# Cardiolipin Biosynthesis CL(18:0/18:0/22:0/22:0) (SMP0099106, PW100129)

Organism: Drosophila melanogaster
Category: Metabolite Pathway / Metabolic

## Reactions
1. NADH + Dihydroxyacetone phosphate + Hydrogen Ion => NAD + Glycerol 3-phosphate; enzyme: Glycerol-3-phosphate dehydrogenase [NAD(+)], cytoplasmic (Gpdh)
2. Stearoyl-CoA + Glycerol 3-phosphate => Coenzyme A + LPA(18:0/0:0); enzyme: BcDNA.GH07066 (mino)
3. Stearoyl-CoA + LPA(18:0/0:0) => Coenzyme A + PA(18:0/18:0); enzyme: 1-acyl-sn-glycerol-3-phosphate acyltransferase (Agpat1)
4. Transport: PA(18:0/18:0) [Mitochondrial Outer Membrane] => PA(18:0/18:0) [Mitochondrial Inner Membrane]
5. Cytidine triphosphate + PA(18:0/18:0) => Pyrophosphate + CDP-DG(18:0/18:0); enzyme: Phosphatidate cytidylyltransferase (CdsA-RA); EC 2.7.7.41
6. CDP-DG(18:0/18:0) + Glycerol 3-phosphate => Cytidine monophosphate + PGP(18:0/18:0); enzyme: CDP-diacylglycerol--glycerol-3-phosphate 3-phosphatidyltransferase (PL D); EC 2.7.8.5
7. Water + PGP(18:0/18:0) => PG(18:0/18:0) + Phosphate; enzyme: Phosphatidylglycerophosphatase and protein-tyrosine phosphatase 1 (PTPMT1)
8. PG(18:0/18:0) + CDP-DG(22:0/22:0) => CL(18:0/18:0/22:0/22:0) + Cytidine monophosphate; enzyme: Probable cardiolipin synthase (CMP-forming) (CLS)

## Linked pathways
Glycolysis via Dihydroxyacetone phosphate

## Proteins
Phosphatidate cytidylyltransferase (CdsA-RA, B6IDT4); BcDNA.GH07066 (mino, Q9Y137); 1-acyl-sn-glycerol-3-phosphate acyltransferase (Agpat1, Q9VYJ4); Glycerol-3-phosphate dehydrogenase [NAD(+)], cytoplasmic (Gpdh, Q9VML0); CDP-diacylglycerol--glycerol-3-phosphate 3-phosphatidyltransferase (PL D, Q9VE36); Phosphatidylglycerophosphatase and protein-tyrosine phosphatase 1 (PTPMT1, Q9VCI6); Probable cardiolipin synthase (CMP-forming) (CLS, Q9VBN4)

## Metabolites
CDP-DG(18:0/18:0); CDP-DG(22:0/22:0); CL(18:0/18:0/22:0/22:0); Coenzyme A; Cytidine monophosphate; Cytidine triphosphate; Dihydroxyacetone phosphate; Glycerol 3-phosphate; Hydrogen Ion; LPA(18:0/0:0); NAD; NADH; PA(18:0/18:0); PG(18:0/18:0); PGP(18:0/18:0); Phosphate; Pyrophosphate; Stearoyl-CoA; Water

## Description
Cardiolipin (CL) is an important component of the inner mitochondrial membrane where it constitutes about 20% of the total lipid composition. It is essential for the optimal function of numerous enzymes that are involved in mitochondrial energy metabolism (Wikipedia). Cardiolipin biosynthesis occurs mainly in the mitochondria, but there also exists an alternative synthesis route for CDP-diacylglycerol that takes place in the endoplasmic reticulum. This second route may supplement this pathway. All membrane-localized enzymes are coloured dark green in the image. First, dihydroxyacetone phosphate (or glycerone phosphate) from glycolysis is used by the cytosolic enzyme glycerol-3-phosphate dehydrogenase [NAD(+)] to synthesize sn-glycerol 3-phosphate. Second, the mitochondrial outer membrane enzyme glycerol-3-phosphate acyltransferase esterifies an acyl-group to the sn-1 position of sn-glycerol 3-phosphate to form 1-acyl-sn-glycerol 3-phosphate (lysophosphatidic acid or LPA). Third, the enzyme 1-acyl-sn-glycerol-3-phosphate acyltransferase converts LPA into phosphatidic acid (PA or 1,2-diacyl-sn-glycerol 3-phosphate) by esterifying an acyl-group to the sn-2 position of the glycerol backbone. PA is then transferred to the inner mitochondrial membrane to continue cardiolipin synthesis. Fourth, magnesium-dependent phosphatidate cytidylyltransferase catalyzes the conversion of PA into CDP-diacylglycerol. Fifth, CDP-diacylglycerol--glycerol-3-phosphate 3-phosphatidyltransferase synthesizes phosphatidylglycerophosphate (PGP). Sixth, phosphatidylglycerophosphatase and protein-tyrosine phosphatase dephosphorylates PGP to form phosphatidylglycerol (PG). Last, cardiolipin synthase catalyzes the synthesis of cardiolipin by transferring a phosphatidyl group from a second CDP-diacylglycerol to PG. It requires a divalent metal cation cofactor.

## References
PMID 21676256, PMID 22409430, PMID 21985965, PMID 10731132, PMID 12537568, PMID 12537572